Organism: Bacteroides coprocola
Category: Metabolite Pathway / Metabolic
Propagated by homology from SMP0001001

## Summary
The biosynthesis of shikimate starts with D-Erythrose-4-phosphate getting transformed into 3-deoxy-D-arabino-heptulosonate-7-phosphate through a phospho-2-dehydro-3-deoxyheptonate aldolase. This is followed by a 3-dehydroquinate synthase converting the 3-deoxy-D-arabino-heptulosonate-7-phosphate into a 3-dehydroquinate which in turn is conveted to 3-dehydroshikimate through a 3-dehydroquinate dehydratase. A this point 3-dehydroshikimate can be turned into Shikimic acid through 2 different reactions involving an NADPH driven Quinate/shikimate dehydrogenase or a NADPH driven shikimate dehydrogenase 2. Shikimate can also be transported through a shikimate:H+ symporter.

Pathway: Secondary Metabolites: Shikimate Pathway (SMP0452586)